beta-carboline biosynthesis in an organism or community that the file does not name
Subsystem of Prokaryote_Universal (emmamglass/reconstructor), a genome-scale metabolic model of an organism or community that the file does not name. It holds 4 reactions.
The model file names no subsystems; reactions are grouped by the subsystem or pathway that their identifiers have in BiGG, VMH, KEGG or MetaCyc, so a group may be only a fragment of its pathway.

- Harmalol + Methylated-methyl-acceptors <-> Harmaline + Demethylated-methyl-acceptors in the cytosol. RXN-9317, no gene assigned.
- Harmaline -> 3 H+ + Harmine in the cytosol. rxn12129 (EC 1.3.-.-), no gene assigned.
- harmol + Methylated-methyl-acceptors <-> Harmine + Demethylated-methyl-acceptors in the cytosol. RXN-9320, no gene assigned.
- Harmalol -> 3 H+ + harmol in the cytosol. RXN-9319, no gene assigned.